# alpha-Linolenic acid metabolism - Sphingobium fuliginis ATCC 27551
KEGG pathway sufl00592
Organism: Sphingobium fuliginis ATCC 27551 (Prokaryotes > Bacteria > Alphaproteobacteria > Sphingobium)
Derived from the reference map by orthology, which does not show that the pathway is active here.
Only part of this genome's gene assignments is listed here.
Class: Metabolism > Lipid metabolism

[Reactions]
- Phosphatidylcholine => (9Z,12Z,15Z)-Octadecatrienoic acid. Phosphatidylcholine + H2O <=> 1-Acyl-sn-glycero-3-phosphocholine + (9Z,12Z,15Z)-Octadecatrienoic acid (R07859, EC 3.1.1.4). Catalysed by phospholipase A1/A2: FIL70_04265.
- Phosphatidylcholine => (9Z,12Z,15Z)-Octadecatrienoic acid. Phosphatidylcholine + H2O <=> 2-Acyl-sn-glycero-3-phosphocholine + (9Z,12Z,15Z)-Octadecatrienoic acid (R07860, EC 3.1.1.32). Catalysed by phospholipase A1/A2: FIL70_04265.
